AGORA2 Escherichia coli 900105 10e: Terpenoid backbone biosynthesis
Organism: Escherichia coli 900105 10e
20 reactions and 16 genes.

1. 1-deoxy-D-xylulose 5-phosphate synthase, EC 4.1.3.37
   Glyceraldehyde 3-phosphate + H+ + Pyruvate → CO2 + 1-deoxy-D-xylulose 5-phosphate  (cytosol)
   Genes: 869695.4.5069.peg

2. 1-deoxy-D-xylulose reductoisomerase, reversible, EC 1.1.1.267
   1-deoxy-D-xylulose 5-phosphate + H+ + NADPH ⇌ 2-C-methyl-D-erythritol 4-phosphate + NADP+  (cytosol)
   Genes: EC900105_RS20375 or WP_000811923.1

3. 2-C-methyl-D-erythritol 4-phosphate cytidylyltransferase, EC 2.7.7.60
   2-C-methyl-D-erythritol 4-phosphate + CTP + H+ → 4-(cytidine 5-diphospho)-2-C-methyl-D-erythritol + Diphosphate  (cytosol)
   Genes: EC900105_RS12525 or WP_000246138.1

4. 4-(cytidine 5-diphospho)-2-C-methyl-D-erythritol kinase, EC 2.7.1.148
   4-(cytidine 5-diphospho)-2-C-methyl-D-erythritol + ATP → 2-phospho-4-(cytidine 5-diphospho)-2-C-methyl-D-erythritol + ADP + H+  (cytosol)
   Genes: EC900105_RS11090

5. 2-C-methyl-D-erythritol 2,4-cyclodiphosphate synthase, EC 4.6.1.12
   2-phospho-4-(cytidine 5-diphospho)-2-C-methyl-D-erythritol → 2-C-methyl-D-erythritol 2,4-cyclodiphosphate + CMP  (cytosol)
   Genes: WP_001219242.1 or EC900105_RS12520

6. 2C-methyl-D-erythritol 2,4 cyclodiphosphate dehydratase, EC 1.17.7.1
   2-C-methyl-D-erythritol 2,4-cyclodiphosphate + NADH → 1-hydroxy-2-methyl-2-(E)-butenyl 4-diphosphate + H2O + NAD+  (cytosol)
   Genes: EC900105_RS0228915

7. 1-hydroxy-2-methyl-2-(E)-butenyl 4-diphosphate reductase (dmpp), EC 1.17.1.2
   1-hydroxy-2-methyl-2-(E)-butenyl 4-diphosphate + H+ + NADH → Dimethylallyl diphosphate + H2O + NAD+  (cytosol)
   Genes: WP_001166395.1 or EC900105_RS21080

8. Dimethylallyl-diphosphate:aspulvinone-E dimethylallyltransferase
   Aspulvinone E + 2 Dimethylallyl diphosphate ⇌ Aspulvinone H + 2 Diphosphate  (cytosol)
   Genes: EC900105_RS19220

9. 4-hydroxy-3-methylbut-2-enyl diphosphate reductase (NADP), reversible, EC 1.17.1.2
   1-hydroxy-2-methyl-2-(E)-butenyl 4-diphosphate + H+ + NADPH ⇌ Dimethylallyl diphosphate + H2O + NADP+  (cytosol)
   Genes: EC900105_RS21080 or WP_001166395.1

10. dimethylallyl-diphosphate:leachianone-G 2-dimethylallyltransferase
   Dimethylallyl diphosphate + Leachianone G ⇌ Diphosphate + Sophoraflavanone G  (cytosol)
   Genes: EC900105_RS09590

11. dimethylallyl-diphosphate:naringenin 8-dimethylallyltransferase
   Dimethylallyl diphosphate + Naringenin ⇌ Flavaprenin + Diphosphate  (cytosol)
   Genes: EC900105_RS16630

12. 1-hydroxy-2-methyl-2-(E)-butenyl 4-diphosphate reductase (ipdp), EC 1.17.1.2
   1-hydroxy-2-methyl-2-(E)-butenyl 4-diphosphate + H+ + NADH → H2O + Isopentenyl diphosphate + NAD+  (cytosol)
   Genes: EC900105_RS21080 or WP_001166395.1

13. geranylgeranyltranstransferase, EC 2.5.1.81
   2-trans,6-trans,10-trans-geranylgeranyl diphosphate(3-) + Isopentenyl diphosphate → all-trans-Pentaprenyl diphosphate + Diphosphate  (cytosol)
   Genes: EC900105_RS14825

14. trans-pentaprenyltranstransferase, EC 2.5.1.90
   Isopentenyl diphosphate + all-trans-Pentaprenyl diphosphate → all-trans-Hexaprenyl diphosphate + Diphosphate  (cytosol)
   Genes: EC900105_RS14825

15. trans-hexaprenyltranstransferase, EC 2.5.1.30
   all-trans-Hexaprenyl diphosphate + Isopentenyl diphosphate → all-trans-Heptaprenyl diphosphate + Diphosphate  (cytosol)
   Genes: EC900105_RS14825

16. all-trans-Heptaprenyltransferase, EC 2.5.1.90
   all-trans-Heptaprenyl diphosphate + Isopentenyl diphosphate → all-trans-Octaprenyl diphosphate + Diphosphate  (cytosol)
   Genes: EC900105_RS14825

17. prenyl transferase, EC 2.5.1.30
   Farnesyl diphosphate + 4 Isopentenyl diphosphate → all-trans-Heptaprenyl diphosphate + 4 Diphosphate  (cytosol)

18. isopentenyl-diphosphateNAD(P)+ oxidoreductase, EC 1.17.1.2
   1-hydroxy-2-methyl-2-(E)-butenyl 4-diphosphate + H+ + NADPH → H2O + Isopentenyl diphosphate + NADP+  (cytosol)
   Genes: WP_001166395.1 or EC900105_RS21080

19. S-prenyl-L-cysteine:oxygen oxidoreductase
   H2O + O2 + Prenyl-L-cysteine → L-cysteine + Hydrogen peroxide + Prenal  (cytosol)
   Genes: WP_001295196.1

20. solanesyl-diphosphate:4-hydroxybenzoate nonaprenyltransferase
   4-hydroxybenzoate + all-trans-Nonaprenyl diphosphate; solanesyl diphosphate ⇌ Nonaprenyl-4-hydroxybenzoate + Diphosphate  (cytosol)
   Genes: EC900105_RS19220